Lysine metabolism in an organism or community that the file does not name
Subsystem of SRR9274769.asm1 (Gibbons-Lab/2021_microbiome_course_data), a genome-scale metabolic model of an organism or community that the file does not name. It holds 5 reactions and 3 genes.
The model file names no subsystems; reactions are grouped by the subsystem or pathway that their identifiers have in BiGG, VMH, KEGG or MetaCyc, so a group may be only a fragment of its pathway.

- L 2 Aminoadipate 6 semialdehyde + H2O + NAD+ → L 2 Aminoadipate + 2 H+ + NADH in the cytosol. L-aminoadipate-semialdehyde dehydrogenase (NADH) (EC 1.2.1.31), no gene assigned.
- 2 Oxoadipate + L-Glutamate ⇌ L 2 Aminoadipate + 2-Oxoglutarate in the cytosol. 2 aminoadipate transaminase (EC 2.6.1.39), encoded by k141_81_17 or k141_97_33.
- ATP + CoA + Glutarate → ADP + Glutaryl-CoA mitochondria + Phosphate in the cytosol. Glutaryl-CoA synthetase (EC 6.2.1.6), encoded by k141_47_5.
- S-Glutaryldihydrolipoamide + CoA ⇌ Dihydrolipoamide + Glutaryl-CoA mitochondria in the cytosol. Glutaryl CoAdihydrolipoamide S succinyltransferase (EC 2.3.1.61), no gene assigned.
- 2 Oxoadipate + H+ + Lipoamide → S-Glutaryldihydrolipoamide + CO2 in the cytosol. 2 Oxoadipatelipoamde 2 oxidoreductase decarboxylating and acceptor succinylating (EC 1.2.4.2), no gene assigned.

Genes: k141_81_17, k141_97_33, k141_47_5